Carbohydrates and related molecules in Lactiplantibacillus plantarum WCFS1
Subsystem of MD3_refined (SystemsBioinformatics/pub-data), a genome-scale metabolic model of Lactiplantibacillus plantarum WCFS1. It holds 33 reactions and 18 genes.

1. Beta glucosidase  cellobiose, EC 3.2.1.21, 3.2.1.74
   Cellobiose + H2O → 2 D-Glucose  (extracellular space)
   Genes: lp_3525

2. 1 4 alpha glucan branching enzyme
   1 4 alpha D Glucosyl n C6H12O6 → Glycogen  (cytosol)
   Genes: lp_0020

3. Glycerate kinase, EC 2.7.1.31
   ATP + (R)-Glycerate → 3-Phospho-D-glycerate + ADP + H+  (cytosol)
   Genes: lp_3266

4. Alcohol dehydrogenase  glycerol  NADP, EC 1.1.1.2, 1.1.1.21, 1.1.1.372, 1.1.1.72
   D-Glyceraldehyde + H+ + Nicotinamide adenine dinucleotide phosphate - reduced ⇌ Glycerol + Nicotinamide adenine dinucleotide phosphate  (cytosol)
   Genes: lp_2890

5. Alcohol dehydrogenase  L glyceraldehyde to glycerol  NADP, EC 1.1.1.372
   L Glyceraldehyde + H+ + Nicotinamide adenine dinucleotide phosphate - reduced ⇌ Glycerol + Nicotinamide adenine dinucleotide phosphate  (cytosol)
   Genes: lp_2890

6. D sorbitol dehydrogenase  D fructose producing, EC 1.1.1.14, 1.1.1.15
   Nicotinamide adenine dinucleotide + D-Sorbitol → D-Fructose + H+ + Nicotinamide adenine dinucleotide - reduced  (cytosol)
   Genes: lp_3545

7. Beta-fructofuranosidase, EC 3.2.1.26
   H2O + Sucrose 6-phosphate → D-Fructose + D-Glucose 6-phosphate  (cytosol)
   Genes: lp_0187

8. Inositol catabolic reactions  lumped
   2-Inosose + ATP → ADP + Dihydroxyacetone phosphate + 2 H+ + Malonate semialdehyde  (cytosol)
   Genes: lp_3607

9. L-ribulose-phosphate 4-epimerase, EC 5.1.3.4
   L-Ribulose 5-phosphate ⇌ D-Xylulose 5-phosphate  (cytosol)
   Genes: lp_3555

10. Sucrose hydrolyzing enzyme, EC 3.2.1.10, 3.2.1.20, 3.2.1.26, 3.2.1.48
   H2O + Sucrose → D-Fructose + D-Glucose  (cytosol)
   Genes: lp_0189

11. B phosphoglucomutase, EC 5.4.2.6
   Beta D glucose 6 phosphate ⇌ Beta D Glucose 1 phosphate  (cytosol)
   Genes: lp_0027

12. Propionate kinase, EC 2.7.2.15
   ADP + Propanoyl phosphate ⇌ ATP + Propionate (n-C3:0)  (cytosol)
   Genes: lp_0310

13. Glucose 1 phosphate phosphodismutase
   2 D-Glucose 1-phosphate → D Glucose 1 6 bisphosphate + D-Glucose  (cytosol)
   Genes: lp_0027

14. Maltodextrin glucosidase  isomaltose, EC 3.2.1.10
   H2O + Isomaltose → 2 D-Glucose  (cytosol)
   Genes: lp_0189

15. Arabinose reductase, EC 1.1.1.2, 1.1.1.21
   L-Arabinose + H+ + Nicotinamide adenine dinucleotide phosphate - reduced ⇌ L Arabinitol + Nicotinamide adenine dinucleotide phosphate  (cytosol)
   Genes: lp_3403

16. Beta glucosidase, EC 3.2.1.21
   H2O + Beta Methylglucoside → D-Glucose + Methanol  (extracellular space)
   Genes: lp_3525

17. Fumarase, EC 4.2.1.2
   Fumarate + H2O ⇌ L-Malate  (cytosol)
   Genes: lp_1112

18. Beta glucosidase  methyl alpha D glucoside, EC 3.2.1.21
   H2O + Alpha Methyl D glucoside → D-Glucose + Methanol  (extracellular space)
   Genes: lp_3525

19. Raffinose hydrolyzing enzyme, EC 3.2.1.26
   H2O + Raffinose → D-Fructose + Melibiose  (cytosol)
   Genes: lp_0187

20. Transaldolase, EC 2.2.1.2
   Glyceraldehyde 3-phosphate + Sedoheptulose 7-phosphate ⇌ D-Erythrose 4-phosphate + D-Fructose 6-phosphate  (cytosol)
   Genes: lp_3539

21. UDP-N-acetylglucosamine 2-epimerase, EC 5.1.3.14
   UDP-N-acetyl-D-glucosamine ⇌ UDP-N-acetyl-D-mannosamine  (cytosol)
   Genes: lp_1173

22. Phosphomannomutase, EC 5.4.2.8
   D-Mannose 1-phosphate ⇌ D-Mannose 6-phosphate  (cytosol)
   Genes: lp_0764

23. L-arabinose isomerase, EC 5.3.1.4, 5.3.1.5
   L-Arabinose ⇌ L-Ribulose  (cytosol)
   Genes: lp_3554

24. Maltodextrin glucosidase (maltoheptaose), EC 3.2.1.20
   H2O + Maltoheptaose → D-Glucose + Maltohexaose  (cytosol)
   Genes: lp_0189

25. Maltodextrin glucosidase (maltohexaose), EC 3.2.1.20
   H2O + Maltohexaose → D-Glucose + Maltopentaose  (cytosol)
   Genes: lp_0189

26. Maltodextrin glucosidase (maltopentaose), EC 3.2.1.20, 3.2.1.74
   H2O + Maltopentaose → D-Glucose + Maltotetraose  (cytosol)
   Genes: lp_0189

27. Maltodextrin glucosidase (maltotetraose)
   H2O + Maltotetraose → D-Glucose + Maltotriose  (cytosol)
   Genes: lp_0189

28. Maltodextrin glucosidase (maltotriose), EC 3.2.1.20
   H2O + Maltotriose → D-Glucose + Maltose  (cytosol)
   Genes: lp_0189

29. Alpha glucosidase, EC 3.2.1.20
   H2O + Maltose → 2 D-Glucose  (cytosol)
   Genes: lp_0189

30. Maltodextrin glucosidase  dextrin
   Dextrin + 2 H2O → 2 D-Glucose  (cytosol)
   Genes: lp_0189

31. Acetate kinase, EC 2.7.2.1, 2.7.2.15
   Acetate + ATP ⇌ Acetyl phosphate + ADP  (cytosol)
   Genes: lp_0310

32. UDP-N-acetyl-D-glucosamine 2-epimerase (Hydrolysis), EC 3.2.1.183, 5.1.3.14, 5.1.3.7
   H2O + UDP-N-acetyl-D-glucosamine ⇌ N-Acetyl-D-mannosamine + H+ + UDP  (cytosol)
   Genes: lp_1173

33. Rhamnulokinase, EC 2.7.1.5
   ATP + L-Rhamnulose → ADP + H+ + L-Rhamnulose 1-phosphate  (cytosol)
   Genes: lp_3595

Genes: lp_3525, lp_0020, lp_3266, lp_2890, lp_3545, lp_0187, lp_3607, lp_3555, lp_0189, lp_0027, lp_0310, lp_3403, lp_1112, lp_3539, lp_1173, lp_0764, lp_3554, lp_3595